A KEGG organism pathway
Organism: Rhipicephalus sanguineus (brown dog tick) (Eukaryotes > Animals > other Arthropods > Chelicerates) (part 2 of 2)
Genes are placed on KEGG's reference pathway by orthology. The organism may not use every step.

Reaction sequence 2:
Step 25: Butanoyl-CoA <=> Crotonoyl-CoA. Butanoyl-CoA + FAD <=> FADH2 + Crotonoyl-CoA (R01175, EC 1.3.3.6, 1.3.8.1, 1.3.8.7). Catalysed by acyl-CoA oxidase: 119389701, 119396736; butyryl-CoA dehydrogenase: Arc42; acyl-CoA dehydrogenase: Mcad.
Step 26: Crotonoyl-CoA <=> (S)-3-Hydroxybutanoyl-CoA. (S)-3-Hydroxybutanoyl-CoA <=> Crotonoyl-CoA + H2O (R03026, EC 4.2.1.17). Catalysed by enoyl-CoA hydratase: 119400416; enoyl-CoA hydratase / long-chain 3-hydroxyacyl-CoA dehydrogenase: Mtpalpha.
Step 27: (S)-3-Hydroxybutanoyl-CoA <=> Acetoacetyl-CoA. (S)-3-Hydroxybutanoyl-CoA + NAD+ <=> Acetoacetyl-CoA + NADH + H+ (R01975, EC 1.1.1.35). Catalysed by 3-hydroxyacyl-CoA dehydrogenase: 119377897, 119400118.
Step 28: Acetoacetyl-CoA <=> Acetyl-CoA. 2 Acetyl-CoA <=> CoA + Acetoacetyl-CoA (R00238, EC 2.3.1.16, 2.3.1.9). Catalysed by acetyl-CoA C-acetyltransferase: 119396117, 119396118, 119405312; acetyl-CoA acyltransferase 2: yip2; acetyl-CoA acyltransferase: Mtpbeta.

Reaction sequence 3:
Step 1: Acyl-CoA + Acetyl-CoA => 3-Oxoacyl-CoA. Acyl-CoA + Acetyl-CoA <=> CoA + 3-Oxoacyl-CoA (R00391, EC 2.3.1.16). Catalysed by acetyl-CoA acyltransferase 2: yip2; acetyl-CoA acyltransferase: Mtpbeta.
Step 2: 3-Oxoacyl-CoA => (3S)-3-Hydroxyacyl-CoA. (3S)-3-Hydroxyacyl-CoA + NAD+ <=> 3-Oxoacyl-CoA + NADH + H+ (R01778, EC 1.1.1.211, 1.1.1.35). Catalysed by 3-hydroxyacyl-CoA dehydrogenase: 119377897, 119400118; enoyl-CoA hydratase / long-chain 3-hydroxyacyl-CoA dehydrogenase: Mtpalpha.
Step 3: (3S)-3-Hydroxyacyl-CoA => trans-2,3-Dehydroacyl-CoA. (3S)-3-Hydroxyacyl-CoA <=> trans-2,3-Dehydroacyl-CoA + H2O (R02685, EC 4.2.1.17). Catalysed by enoyl-CoA hydratase: 119400416; enoyl-CoA hydratase / long-chain 3-hydroxyacyl-CoA dehydrogenase: Mtpalpha.
Step 4: trans-2,3-Dehydroacyl-CoA => Acyl-CoA. Acyl-CoA + NADP+ <=> trans-2,3-Dehydroacyl-CoA + NADPH + H+ (R07162, EC 1.3.1.38). Catalysed by mitochondrial enoyl-[acyl-carrier protein] reductase / trans-2-enoyl-CoA reductase: 119378057, 119396817.
Step 5: From the substrate of step 1: Butanoyl-CoA + Acetyl-CoA <=> 3-Oxohexanoyl-CoA. Reaction R01177 (119396117, 119396118, 119405312, yip2, Mtpbeta), as in step 24 of reaction sequence 2.
Step 6: 3-Oxohexanoyl-CoA <=> (S)-Hydroxyhexanoyl-CoA. Reaction R04748 (119377897, 119400118, Mtpalpha), as in step 23 of reaction sequence 2.
Step 7: (S)-Hydroxyhexanoyl-CoA <=> trans-Hex-2-enoyl-CoA. Reaction R04749 (119400416, Mtpalpha), as in step 22 of reaction sequence 2.
Step 8: trans-Hex-2-enoyl-CoA => Hexanoyl-CoA. trans-Hex-2-enoyl-CoA + NADPH + H+ <=> Hexanoyl-CoA + NADP+ (R06985, EC 1.3.1.38). Catalysed by mitochondrial enoyl-[acyl-carrier protein] reductase / trans-2-enoyl-CoA reductase: 119378057, 119396817.
Step 9: Hexanoyl-CoA + Acetyl-CoA <=> 3-Oxooctanoyl-CoA. Reaction R04747 (yip2, Mtpbeta), as in step 20 of reaction sequence 2.
Step 10: 3-Oxooctanoyl-CoA <=> (S)-3-Hydroxyoctanoyl-CoA. Reaction R04745 (119377897, 119400118, Mtpalpha), as in step 19 of reaction sequence 2.
Step 11: (S)-3-Hydroxyoctanoyl-CoA <=> trans-Oct-2-enoyl-CoA. Reaction R04746 (119400416, Mtpalpha), as in step 18 of reaction sequence 2.
Step 12: trans-Oct-2-enoyl-CoA => Octanoyl-CoA. Octanoyl-CoA + NADP+ <=> trans-Oct-2-enoyl-CoA + NADPH + H+ (R03776, EC 1.3.1.38). Catalysed by mitochondrial enoyl-[acyl-carrier protein] reductase / trans-2-enoyl-CoA reductase: 119378057, 119396817.
Step 13: Octanoyl-CoA + Acetyl-CoA <=> 3-Oxodecanoyl-CoA. Reaction R03778 (yip2, Mtpbeta), as in step 16 of reaction sequence 2.
Step 14: 3-Oxodecanoyl-CoA <=> (S)-Hydroxydecanoyl-CoA. Reaction R04743 (119377897, 119400118, Mtpalpha), as in step 15 of reaction sequence 2.
Step 15: (S)-Hydroxydecanoyl-CoA <=> trans-Dec-2-enoyl-CoA. Reaction R04744 (119400416, Mtpalpha), as in step 14 of reaction sequence 2.
Step 16: trans-Dec-2-enoyl-CoA => Decanoyl-CoA. Decanoyl-CoA + NADP+ <=> trans-Dec-2-enoyl-CoA + NADPH + H+ (R04753, EC 1.3.1.38). Catalysed by mitochondrial enoyl-[acyl-carrier protein] reductase / trans-2-enoyl-CoA reductase: 119378057, 119396817.
Step 17: Decanoyl-CoA + Acetyl-CoA <=> 3-Oxododecanoyl-CoA. Reaction R04742 (yip2, Mtpbeta), as in step 12 of reaction sequence 2.
Step 18: 3-Oxododecanoyl-CoA <=> (S)-3-Hydroxydodecanoyl-CoA. Reaction R04741 (119377897, 119400118, Mtpalpha), as in step 11 of reaction sequence 2.
Step 19: (S)-3-Hydroxydodecanoyl-CoA <=> 2-trans-Dodecenoyl-CoA. Reaction R04170 (119400416, Mtpalpha), as in step 10 of reaction sequence 2.
Step 20: 2-trans-Dodecenoyl-CoA => Lauroyl-CoA. Lauroyl-CoA + NADP+ <=> 2-trans-Dodecenoyl-CoA + NADPH + H+ (R03856, EC 1.3.1.38). Catalysed by mitochondrial enoyl-[acyl-carrier protein] reductase / trans-2-enoyl-CoA reductase: 119378057, 119396817.
Step 21: Lauroyl-CoA + Acetyl-CoA <=> 3-Oxotetradecanoyl-CoA. Reaction R03858 (yip2, Mtpbeta), as in step 8 of reaction sequence 2.
Step 22: 3-Oxotetradecanoyl-CoA <=> (S)-3-Hydroxytetradecanoyl-CoA. Reaction R04739 (119377897, 119400118, Mtpalpha), as in step 7 of reaction sequence 2.
Step 23: (S)-3-Hydroxytetradecanoyl-CoA <=> trans-Tetradec-2-enoyl-CoA. Reaction R04740 (119400416, Mtpalpha), as in step 6 of reaction sequence 2.
Step 24: trans-Tetradec-2-enoyl-CoA => Tetradecanoyl-CoA. Tetradecanoyl-CoA + NADP+ <=> trans-Tetradec-2-enoyl-CoA + NADPH + H+ (R03989, EC 1.3.1.38). Catalysed by mitochondrial enoyl-[acyl-carrier protein] reductase / trans-2-enoyl-CoA reductase: 119378057, 119396817.
Step 25: Tetradecanoyl-CoA + Acetyl-CoA <=> 3-Oxopalmitoyl-CoA. Reaction R03991 (yip2, Mtpbeta), as in step 4 of reaction sequence 2.
Step 26: 3-Oxopalmitoyl-CoA <=> (S)-3-Hydroxyhexadecanoyl-CoA. Reaction R04737 (119377897, 119400118, Mtpalpha), as in step 3 of reaction sequence 2.
Step 27: (S)-3-Hydroxyhexadecanoyl-CoA <=> trans-Hexadec-2-enoyl-CoA. Reaction R04738 (119400416, Mtpalpha), as in step 2 of reaction sequence 2.
Step 28: trans-Hexadec-2-enoyl-CoA => Palmitoyl-CoA. Palmitoyl-CoA + NADP+ <=> trans-Hexadec-2-enoyl-CoA + NADPH + H+ (R01278, EC 1.3.1.38). Catalysed by mitochondrial enoyl-[acyl-carrier protein] reductase / trans-2-enoyl-CoA reductase: 119378057, 119396817.

Reaction sequence 4:
Step 1: Acetyl-CoA => Malonyl-CoA. ATP + Acetyl-CoA + HCO3- <=> ADP + Orthophosphate + Malonyl-CoA (R00742, EC 6.4.1.2). Catalysed by acetyl-CoA carboxylase / biotin carboxylase 1: ACC (119401503).
Step 2: Malonyl-CoA => Malonyl-[acyl-carrier protein]. Malonyl-CoA + Acyl-carrier protein <=> CoA + Malonyl-[acyl-carrier protein] (R01626, EC 2.3.1.39, 2.3.1.85). Catalysed by [acyl-carrier-protein] S-malonyltransferase: beg (119371905); fatty acid synthase, animal type: 119390905, 119391816, 119391817, 119391856, 119391859, 119391860, 119398657, 119398658, 119398705, 119398707, 119398708, 119398960, 119398989, 119398992, FASN1, 119400146.
Step 3: From the substrate of step 1: Acetyl-CoA => Acetyl-[acyl-carrier protein]. Acetyl-CoA + Acyl-carrier protein <=> CoA + Acetyl-[acyl-carrier protein] (R01624, EC 2.3.1.85). Catalysed by fatty acid synthase, animal type: 119390905, 119391816, 119391817, 119391856, 119391859, 119391860, 119398657, 119398658, 119398705, 119398707, 119398708, 119398960, 119398989, 119398992, FASN1, 119400146.
Step 4: Acetyl-[acyl-carrier protein] + Malonyl-[acyl-carrier protein] => Acetoacetyl-[acp]. Reaction R04355 (119390905, 119391816, 119391817, 119391856, 119391859, 119391860, 119398657, 119398658, 119398705, 119398707, 119398708, 119398960, 119398989, 119398992, FASN1, 119400146, 119396809), as in step 1 of reaction sequence 1.

Reaction sequence 5 (genes listed for only part of it):
Step 1: (6Z,9Z,12Z,15Z,18Z,21Z)-Tetracosahexaenoyl-CoA => (2E,6Z,9Z,12Z,15Z,18Z,21Z)-Tetracosaheptaenoyl-CoA. (6Z,9Z,12Z,15Z,18Z,21Z)-Tetracosahexaenoyl-CoA + Oxygen <=> (2E,6Z,9Z,12Z,15Z,18Z,21Z)-Tetracosaheptaenoyl-CoA + Hydrogen peroxide (R07934, EC 1.3.3.6). Catalysed by acyl-CoA oxidase: 119389701, 119396736.
Step 2: (2E,6Z,9Z,12Z,15Z,18Z,21Z)-Tetracosaheptaenoyl-CoA => (3R,6Z,9Z,12Z,15Z,18Z,21Z)-3-Hydroxytetracosahexaenoyl-CoA. Reaction R07935. No gene is listed for this step.
Step 3: (3R,6Z,9Z,12Z,15Z,18Z,21Z)-3-Hydroxytetracosahexaenoyl-CoA => (6Z,9Z,12Z,15Z,18Z,21Z)-3-Oxotetracosahexaenoyl-CoA. Reaction R07936. No gene is listed for this step.
Step 4: (6Z,9Z,12Z,15Z,18Z,21Z)-3-Oxotetracosahexaenoyl-CoA => (4Z,7Z,10Z,13Z,16Z,19Z)-Docosahexaenoyl-CoA. (4Z,7Z,10Z,13Z,16Z,19Z)-Docosahexaenoyl-CoA + Acetyl-CoA <=> CoA + (6Z,9Z,12Z,15Z,18Z,21Z)-3-Oxotetracosahexaenoyl-CoA (R07937, EC 2.3.1.176). Catalysed by sterol carrier protein 2: 119401759.
Step 5: New starting compound: (6Z,9Z,12Z,15Z,18Z)-Tetracosapentaenoyl-CoA => (2E,6Z,9Z,12Z,15Z,18Z)-Tetracosahexaenoyl-CoA. (6Z,9Z,12Z,15Z,18Z)-Tetracosapentaenoyl-CoA + Oxygen <=> (2E,6Z,9Z,12Z,15Z,18Z)-Tetracosahexaenoyl-CoA + Hydrogen peroxide (R07950, EC 1.3.3.6). Catalysed by acyl-CoA oxidase: 119389701, 119396736.
Step 6: (2E,6Z,9Z,12Z,15Z,18Z)-Tetracosahexaenoyl-CoA => (3R,6Z,9Z,12Z,15Z,18Z)-3-Hydroxytetracosapentaenoyl-CoA. Reaction R07951. No gene is listed for this step.
Step 7: (3R,6Z,9Z,12Z,15Z,18Z)-3-Hydroxytetracosapentaenoyl-CoA => (6Z,9Z,12Z,15Z,18Z)-3-Oxotetracosapentaenoyl-CoA. Reaction R07952. No gene is listed for this step.
Step 8: (6Z,9Z,12Z,15Z,18Z)-3-Oxotetracosapentaenoyl-CoA => (4Z,7Z,10Z,13Z,16Z)-Docosapentaenoyl-CoA. (4Z,7Z,10Z,13Z,16Z)-Docosapentaenoyl-CoA + Acetyl-CoA <=> CoA + (6Z,9Z,12Z,15Z,18Z)-3-Oxotetracosapentaenoyl-CoA (R07953, EC 2.3.1.176). Catalysed by sterol carrier protein 2: 119401759.

Further reactions:
- Hexadecanoic acid => Palmitoyl-CoA. ATP + Hexadecanoic acid + CoA <=> AMP + Palmitoyl-CoA + Diphosphate (R01280, EC 6.2.1.3). Catalysed by long-chain-fatty-acid---CoA ligase: 119373474, 119373527, 119374274, 119374353, 119375052, 119375054, 119378060, Acsl (119386877), 119388104, 119397488, 119402150.
- Hexadecanoyl-[acp] => Hexadecanoic acid. Hexadecanoyl-[acp] + H2O <=> Acyl-carrier protein + Hexadecanoic acid (R01706, EC 2.3.1.85). Catalysed by fatty acid synthase, animal type: 119390905, 119391816, 119391817, 119391856, 119391859, 119391860, 119398657, 119398658, 119398705, 119398707, 119398708, 119398960, 119398989, 119398992, FASN1, 119400146.
- Hexadecanoyl-[acp] => 3-Oxostearoyl-[acp]. Hexadecanoyl-[acp] + Malonyl-[acyl-carrier protein] <=> 3-Oxostearoyl-[acp] + Acyl-carrier protein + CO2 (R07762, EC 2.3.1.179, 2.3.1.199). Catalysed by 3-oxoacyl-[acyl-carrier-protein] synthase II: 119396809; elongation of very long chain fatty acids protein 6: Baldspot (119401340).
- Palmitoyl-CoA => Hexadecanoic acid. Palmitoyl-CoA + H2O <=> CoA + Hexadecanoic acid (R01274, EC 3.1.2.22). Catalysed by palmitoyl-protein thioesterase: 119399865.
- Palmitoyl-CoA => 3-Oxostearoyl-CoA. Malonyl-CoA + Palmitoyl-CoA <=> 3-Oxostearoyl-CoA + CoA + CO2 (R07758, EC 2.3.1.199). Catalysed by elongation of very long chain fatty acids protein 6: Baldspot.
- 3-Oxostearoyl-CoA => 3-Hydroxyoctadecanoyl-CoA. 3-Oxostearoyl-CoA + NADPH + H+ <=> 3-Hydroxyoctadecanoyl-CoA + NADP+ (R07759, EC 1.1.1.330). Catalysed by 17beta-estradiol 17-dehydrogenase / very-long-chain 3-oxoacyl-CoA reductase: 119402257.
- 3-Hydroxyoctadecanoyl-CoA => (2E)-Octadecenoyl-CoA. 3-Hydroxyoctadecanoyl-CoA <=> (2E)-Octadecenoyl-CoA + H2O (R07760, EC 4.2.1.134). Catalysed by very-long-chain (3R)-3-hydroxyacyl-CoA dehydratase: 119387306, 119387433, Hacd1 (119404666).
- (2E)-Octadecenoyl-CoA => Stearoyl-CoA. (2E)-Octadecenoyl-CoA + NADPH + H+ <=> Stearoyl-CoA + NADP+ (R07761, EC 1.3.1.93). Catalysed by very-long-chain enoyl-CoA reductase: Sc2 (119405195).
- Links Stearoyl-CoA and Oleoyl-CoA. Stearoyl-CoA + 2 Ferrocytochrome b5 + Oxygen + 2 H+ <=> Oleoyl-CoA + 2 Ferricytochrome b5 + 2 H2O (R02222, EC 1.14.19.1). Catalysed by stearoyl-CoA desaturase (Delta-9 desaturase): 119394559, 119394588, 119394602, 119394634, 119404897, 119404913.
- L-Palmitoylcarnitine => Palmitoyl-CoA. Palmitoyl-CoA + L-Carnitine <=> CoA + L-Palmitoylcarnitine (R01923, EC 2.3.1.21). Catalysed by carnitine O-palmitoyltransferase 1, liver isoform: 119393809, whd (119401414); carnitine O-palmitoyltransferase 2: CPT2 (119396911).
- Malonate => Malonyl-CoA. ATP + Malonate + CoA <=> AMP + Diphosphate + Malonyl-CoA (R12300, EC 6.2.1.76, 6.2.1.-). Catalysed by malonyl-CoA/methylmalonyl-CoA synthetase: 119375532, 119378299.

Other genes on the map:
- 119407254: elongation of very long chain fatty acids protein AAEL008004 [K10205; EC 2.3.1.199]
- 119382149: elongation of very long chain fatty acids protein AAEL008004 [K10244; EC 2.3.1.199]
- 119396254: elongation of very long chain fatty acids protein 5 [K10244; EC 2.3.1.199]
- 119373752: elongation of very long chain fatty acids protein AAEL008004 [K10249; EC 2.3.1.199]
- 119381210: elongation of very long chain fatty acids protein AAEL008004 [K10249; EC 2.3.1.199]
- 119381621: elongation of very long chain fatty acids protein 4 [K10249; EC 2.3.1.199]
- 119381685: elongation of very long chain fatty acids protein AAEL008004 [K10249; EC 2.3.1.199]
- 119383056: elongation of very long chain fatty acids protein AAEL008004 [K10249; EC 2.3.1.199]
- 119383057: elongation of very long chain fatty acids protein AAEL008004 [K10249; EC 2.3.1.199]
- 119383058: elongation of very long chain fatty acids protein AAEL008004 [K10249; EC 2.3.1.199]
- 119383059: elongation of very long chain fatty acids protein AAEL008004 [K10249; EC 2.3.1.199]
- 119383104: elongation of very long chain fatty acids protein AAEL008004 [K10249; EC 2.3.1.199]
- 119383105: elongation of very long chain fatty acids protein 4 [K10249; EC 2.3.1.199]
- 119383206: elongation of very long chain fatty acids protein AAEL008004 [K10249; EC 2.3.1.199]
- 119383212: elongation of very long chain fatty acids protein 4 [K10249; EC 2.3.1.199]
- 119383213: elongation of very long chain fatty acids protein 4 [K10249; EC 2.3.1.199]
- 119383214: elongation of very long chain fatty acids protein AAEL008004 [K10249; EC 2.3.1.199]
- 119383286: elongation of very long chain fatty acids protein 4 [K10249; EC 2.3.1.199]
- 119383316: elongation of very long chain fatty acids protein AAEL008004 [K10249; EC 2.3.1.199]
- 119383320: elongation of very long chain fatty acids protein AAEL008004 [K10249; EC 2.3.1.199]
- 119383321: elongation of very long chain fatty acids protein AAEL008004 [K10249; EC 2.3.1.199]
- 119383324: elongation of very long chain fatty acids protein 7 [K10249; EC 2.3.1.199]
- 119383325: elongation of very long chain fatty acids protein AAEL008004 [K10249; EC 2.3.1.199]
- 119383326: elongation of very long chain fatty acids protein isoform X1 [K10249; EC 2.3.1.199]
- 119383327: elongation of very long chain fatty acids protein AAEL008004 [K10249; EC 2.3.1.199]
- 119383328: elongation of very long chain fatty acids protein AAEL008004 [K10249; EC 2.3.1.199]
- 119383332: elongation of very long chain fatty acids protein AAEL008004 [K10249; EC 2.3.1.199]
- 119384176: elongation of very long chain fatty acids protein AAEL008004 [K10249; EC 2.3.1.199]
- 119396227: elongation of very long chain fatty acids protein 4 [K10249; EC 2.3.1.199]
- 119396230: elongation of very long chain fatty acids protein AAEL008004 [K10249; EC 2.3.1.199]
- 119396252: elongation of very long chain fatty acids protein 4 [K10249; EC 2.3.1.199]
- 119396883: elongation of very long chain fatty acids protein AAEL008004 [K10249; EC 2.3.1.199]
- 119396884: elongation of very long chain fatty acids protein AAEL008004 [K10249; EC 2.3.1.199]
- 119396885: elongation of very long chain fatty acids protein AAEL008004 [K10249; EC 2.3.1.199]
- 119397348: elongation of very long chain fatty acids protein AAEL008004 [K10249; EC 2.3.1.199]
- 119397487: elongation of very long chain fatty acids protein AAEL008004 [K10249; EC 2.3.1.199]
- 119397491: elongation of very long chain fatty acids protein AAEL008004 [K10249; EC 2.3.1.199]
- 119397493: elongation of very long chain fatty acids protein 4 [K10249; EC 2.3.1.199]
- 119397916: elongation of very long chain fatty acids protein AAEL008004 [K10249; EC 2.3.1.199]
- 119376943: elongation of very long chain fatty acids protein 7 [K10250; EC 2.3.1.199]
- 119376944: elongation of very long chain fatty acids protein AAEL008004 [K10250; EC 2.3.1.199]
- 119377631: elongation of very long chain fatty acids protein 7 [K10250; EC 2.3.1.199]
- 119378094: elongation of very long chain fatty acids protein 7-like [K10250; EC 2.3.1.199]
- 119381216: elongation of very long chain fatty acids protein 7 [K10250; EC 2.3.1.199]
- 119381217: elongation of very long chain fatty acids protein 7 [K10250; EC 2.3.1.199]
- 119381226: elongation of very long chain fatty acids protein 7 [K10250; EC 2.3.1.199]
- 119381227: elongation of very long chain fatty acids protein AAEL008004 [K10250; EC 2.3.1.199]
- 119381463: elongation of very long chain fatty acids protein AAEL008004 [K10250; EC 2.3.1.199]
- 119381464: elongation of very long chain fatty acids protein 7 [K10250; EC 2.3.1.199]
- 119381620: elongation of very long chain fatty acids protein AAEL008004 [K10250; EC 2.3.1.199]
- 119382184: elongation of very long chain fatty acids protein AAEL008004 [K10250; EC 2.3.1.199]
- 119382186: elongation of very long chain fatty acids protein AAEL008004 isoform X1 [K10250; EC 2.3.1.199]
- 119382319: elongation of very long chain fatty acids protein 7-like [K10250; EC 2.3.1.199]
- 119383208: elongation of very long chain fatty acids protein AAEL008004 [K10250; EC 2.3.1.199]
- 119383317: elongation of very long chain fatty acids protein AAEL008004 [K10250; EC 2.3.1.199]
- 119383349: elongation of very long chain fatty acids protein AAEL008004 [K10250; EC 2.3.1.199]
- 119383432: elongation of very long chain fatty acids protein 7 isoform X1 [K10250; EC 2.3.1.199]
- 119396250: elongation of very long chain fatty acids protein AAEL008004 [K10250; EC 2.3.1.199]
- 119397969: elongation of very long chain fatty acids protein AAEL008004 [K10250; EC 2.3.1.199]
- 119404855: elongation of very long chain fatty acids protein AAEL008004 [K10250; EC 2.3.1.199]
- 119374130: estradiol 17-beta-dehydrogenase 8 [K13370; EC 1.1.1.62, 1.1.1.239]
- 119375175: estradiol 17-beta-dehydrogenase 8-like [K13370; EC 1.1.1.62, 1.1.1.239]
- 119385039: estradiol 17-beta-dehydrogenase 8-like [K13370; EC 1.1.1.62, 1.1.1.239]
- 119385040: estradiol 17-beta-dehydrogenase 8 [K13370; EC 1.1.1.62, 1.1.1.239]
- 119385686: uncharacterized oxidoreductase Mb1385 [K13370; EC 1.1.1.62, 1.1.1.239]
- 119386230: estradiol 17-beta-dehydrogenase 8 [K13370; EC 1.1.1.62, 1.1.1.239]
- 119386848: estradiol 17-beta-dehydrogenase 8 [K13370; EC 1.1.1.62, 1.1.1.239]
- 119387938: estradiol 17-beta-dehydrogenase 8 [K13370; EC 1.1.1.62, 1.1.1.239]
- 119387984: (3R)-3-hydroxyacyl-CoA dehydrogenase [K13370; EC 1.1.1.62, 1.1.1.239]
- 119387985: estradiol 17-beta-dehydrogenase 8 [K13370; EC 1.1.1.62, 1.1.1.239]
- 119387986: LOW QUALITY PROTEIN: (3R)-3-hydroxyacyl-CoA dehydrogenase [K13370; EC 1.1.1.62, 1.1.1.239]
- 119387987: (3R)-3-hydroxyacyl-CoA dehydrogenase [K13370; EC 1.1.1.62, 1.1.1.239]
- 119387988: estradiol 17-beta-dehydrogenase 8 [K13370; EC 1.1.1.62, 1.1.1.239]
- 119389377: estradiol 17-beta-dehydrogenase 8 [K13370; EC 1.1.1.62, 1.1.1.239]
- 119390711: estradiol 17-beta-dehydrogenase 8 [K13370; EC 1.1.1.62, 1.1.1.239]
- 119392776: estradiol 17-beta-dehydrogenase 8 [K13370; EC 1.1.1.62, 1.1.1.239]
- 119392778: (3R)-3-hydroxyacyl-CoA dehydrogenase [K13370; EC 1.1.1.62, 1.1.1.239]
- 119392779: estradiol 17-beta-dehydrogenase 8 [K13370; EC 1.1.1.62, 1.1.1.239]
- 119393334: estradiol 17-beta-dehydrogenase 8 [K13370; EC 1.1.1.62, 1.1.1.239]
- 119393336: estradiol 17-beta-dehydrogenase 8 [K13370; EC 1.1.1.62, 1.1.1.239]
- 119393531: 3-oxoacyl-[acyl-carrier-protein] reductase FabG-like [K13370; EC 1.1.1.62, 1.1.1.239]
- 119393554: (3R)-3-hydroxyacyl-CoA dehydrogenase [K13370; EC 1.1.1.62, 1.1.1.239]
- 119393556: estradiol 17-beta-dehydrogenase 8 [K13370; EC 1.1.1.62, 1.1.1.239]
- 119393560: estradiol 17-beta-dehydrogenase 8 [K13370; EC 1.1.1.62, 1.1.1.239]
- 119400873: (3R)-3-hydroxyacyl-CoA dehydrogenase [K13370; EC 1.1.1.62, 1.1.1.239]
- 119400874: estradiol 17-beta-dehydrogenase 8 [K13370; EC 1.1.1.62, 1.1.1.239]
- 119403130: (3R)-3-hydroxyacyl-CoA dehydrogenase [K13370; EC 1.1.1.62, 1.1.1.239]

This pathway is Fatty acid metabolism - Rhipicephalus sanguineus (brown dog tick).
KEGG pathway rsan01212

Modules complete in this genome:
- beta-Oxidation, acyl-CoA synthesis (M00086)
- Fatty acid elongation in endoplasmic reticulum (M00415)
- Fatty acid biosynthesis, initiation (M00082)
- Fatty acid biosynthesis, elongation (M00083)
- Fatty acid elongation in mitochondria (M00085)
- beta-Oxidation (M00087)
- Fatty acid biosynthesis in mitochondria, animals (M00873)
